One subsystem of AGORA2 Escherichia coli DEC7B, a genome-scale metabolic model of Escherichia coli DEC7B, version 2.01: 9 reactions and 19 genes.

reaction | equation | compartment | EC | gene rule | PMID
N-acetylglutamate synthase | Acetyl-CoA + L-glutamate => N-acetyl-L-glutamate(2-) + CoA + H+ | cytosol | 2.3.1.1 | 868166.3.2981_1.peg | -
Acetylornithine deacetylase, reversible | N(2)-acetyl-L-ornithine + H2O <=> Acetate + Ornithine | cytosol | 3.5.1.14, 3.5.1.16 | 868166.3.1422.peg or 868166.3.1884_10.peg or 868166.3.2825.peg or 868166.3.3551.peg | -
Glycine Amidinotransferase, Cytosolic | L-arginine + Glycine <=> guanidinoacetic acid + Ornithine | cytosol | 2.1.4.1 | ECDEC7B_RS19515 or ECDEC7B_RS04225 or ECDEC7B_RS01965 or ECDEC7B_RS11435 | -
ornithine carbamoyltransferase | Carbamoyl phosphate + Ornithine <=> L-citrulline + H+ + phosphate | cytosol | 2.1.3.3 | 868166.3.4502_21.peg | -
Ornithine Decarboxylase | H+ + Ornithine => CO2 + Putrescine | cytosol | 4.1.1.17 | (ECDEC7B_RS20170 or WP_001424153.1 or ECDEC7B_RS09135 or WP_000839760.1) or (ECDEC7B_RS09755 or WP_001120711.1) | -
Spermidine Synthase | S-Adenosylmethioninamine + Putrescine => 5-Methylthioadenosine + H+ + Spermidine | cytosol | 2.5.1.16 | ECDEC7B_RS23050 | -
N-acetyl-g-glutamyl-phosphate reductase | 2-acetamido-5-oxopentanoate + NADP+ + phosphate <=> N-acetyl-L-gamma-glutamyl phosphate(3-) + H+ + NADPH | cytosol | 1.2.1.38 | 868166.3.4189.peg | -
Arginase | L-arginine + H2O => Ornithine + Urea | cytosol | 3.5.3.1 | WP_071782199.1 | -
L-Glutamate 5-Semialdehyde Dehydratase (Spontaneous) | L-Glutamate 5-semialdehyde => 1-Pyrroline-5-carboxylate + H2O + H+ | cytosol | - | - | -

Genes: 868166.3.2981_1.peg, 868166.3.1422.peg, 868166.3.1884_10.peg, 868166.3.2825.peg, 868166.3.3551.peg, 868166.3.4189.peg, WP_071782199.1, ECDEC7B_RS19515, ECDEC7B_RS04225, ECDEC7B_RS01965, ECDEC7B_RS11435, 868166.3.4502_21.peg, ECDEC7B_RS20170, WP_001424153.1, ECDEC7B_RS09135, WP_000839760.1, ECDEC7B_RS09755, WP_001120711.1, ECDEC7B_RS23050

Subsystem: Urea cycle